Pentose phosphate pathway in Achromobacter xylosoxidans
Subsystem of Achromobacter xylosoxidans DC32_G1318 (cristalzucsd/Achromobacter_xylosoxidans), a genome-scale metabolic model of Achromobacter xylosoxidans. It holds 11 reactions and 11 genes.
The model file names no subsystems; reactions are grouped by the subsystem or pathway that their identifiers have in BiGG, VMH, KEGG or MetaCyc, so a group may be only a fragment of its pathway.

1. Glucose 6-phosphate dehydrogenase, EC 1.1.1.363, 1.1.1.49
   NADP+ + D-Glucose 6-phosphate <=> H+ + 6-phospho-D-glucono-1,5-lactone + NADPH  (cytoplasm)
   Genes: fig|85698.284.peg.1481

2. 6-phosphogluconolactonase, EC 3.1.1.31
   H2O + 6-phospho-D-glucono-1,5-lactone => H+ + 6-Phospho-D-gluconate  (cytoplasm)
   Genes: fig|85698.284.peg.4102

3. 6-phosphogluconate dehydratase, EC 4.2.1.12
   6-Phospho-D-gluconate => H2O + 2-Dehydro-3-deoxy-D-gluconate 6-phosphate  (cytoplasm)
   Genes: fig|85698.284.peg.5283

4. 2-dehydro-3-deoxy-phosphogluconate aldolase, EC 4.1.2.14, 4.1.2.55
   2-Dehydro-3-deoxy-D-gluconate 6-phosphate => Glyceraldehyde 3-phosphate + Pyruvate  (cytoplasm)
   Genes: fig|85698.284.peg.5106

5. Transaldolase, EC 2.2.1.2
   Glyceraldehyde 3-phosphate + Sedoheptulose 7-phosphate <=> D-Erythrose 4-phosphate + D-Fructose 6-phosphate  (cytoplasm)
   Genes: fig|85698.284.peg.1361 or fig|85698.284.peg.1361

6. Sedoheptulose 1,7-bisphosphate D-glyceraldehyde-3-phosphate-lyase, EC 4.1.2.13
   Sedoheptulose 1,7-bisphosphate <=> Dihydroxyacetone phosphate + D-Erythrose 4-phosphate  (cytoplasm)
   Genes: fig|85698.284.peg.1293

7. Transketolase, EC 2.2.1.1
   D-Xylulose 5-phosphate + D-Erythrose 4-phosphate <=> Glyceraldehyde 3-phosphate + D-Fructose 6-phosphate  (cytoplasm)
   Genes: (fig|85698.284.peg.3747 and fig|85698.284.peg.3748) or fig|85698.284.peg.1244

8. Transketolase, EC 2.2.1.1
   Alpha-D-Ribose 5-phosphate + D-Xylulose 5-phosphate <=> Glyceraldehyde 3-phosphate + Sedoheptulose 7-phosphate  (cytoplasm)
   Genes: fig|85698.284.peg.1244 or fig|85698.284.peg.3748 or fig|85698.284.peg.1244

9. Phosphogluconate dehydrogenase, EC 1.1.1.44, 1.1.1.351
   6-Phospho-D-gluconate + NADP+ => D-Ribulose 5-phosphate + NADPH + CO2  (cytoplasm)

10. Ribulose 5-phosphate 3-epimerase, EC 5.1.3.1
   D-Ribulose 5-phosphate <=> D-Xylulose 5-phosphate  (cytoplasm)
   Genes: fig|85698.284.peg.5715

11. Ribose-5-phosphate isomerase, EC 5.3.1.6
   Alpha-D-Ribose 5-phosphate <=> D-Ribulose 5-phosphate  (cytoplasm)
   Genes: fig|85698.284.peg.4165

Genes: fig|85698.284.peg.5106, fig|85698.284.peg.4102, fig|85698.284.peg.5715, fig|85698.284.peg.1361, fig|85698.284.peg.1244, fig|85698.284.peg.3748, fig|85698.284.peg.5283, fig|85698.284.peg.1481, fig|85698.284.peg.1293, fig|85698.284.peg.3747, fig|85698.284.peg.4165